Lactobacillus rhamnosus strain Lrh45 (Tjmoutinho/Lactobacillus): Riboflavin metabolism
Organism: Lacticaseibacillus rhamnosus
3 reactions and 3 genes.
The model file names no subsystems; reactions are grouped by the subsystem or pathway that their identifiers have in BiGG, VMH, KEGG or MetaCyc, so a group may be only a fragment of its pathway.

reaction | equation | compartment | EC | gene rule | PMID
rxn00392_c: ATP:riboflavin 5'-phosphotransferase | ATP + Riboflavin ⇌ ADP + FMN + H+ | cytosol | 2.7.1.26 | (47715_._174_._peg_._412 or 47715_._174_._peg_._413) and (47715_._174_._peg_._412 or 47715_._174_._peg_._413) | -
rxn00122_c: ATP:FMN adenylyltransferase | ATP + FMN → PPi + FAD | cytosol | 2.7.7.2 | (47715_._174_._peg_._412 or 47715_._174_._peg_._413) and (47715_._174_._peg_._412 or 47715_._174_._peg_._413) | -
rxn02475_c: 2,5-Diamino-6-hydroxy-4-(5-phosphoribosylamino)-pyrimidine 2-aminohydrolase | H2O + H+ + 2,5-Diamino-6-(5'-phosphoribosylamino)-4-pyrimidineone → NH3 + 5-Amino-6--5-phosphoribosylaminouracil | cytosol | 3.5.4.26 | 47715_._174_._peg_._2793 | -